One subsystem of YH_bin_26_pep (JianfengLiu1/Biohydrogen_GEMs_iMeta), a genome-scale metabolic model of an organism or community that the file does not name: 4 reactions and 3 genes.
The model file names no subsystems; reactions are grouped by the subsystem or pathway that their identifiers have in BiGG, VMH, KEGG or MetaCyc, so a group may be only a fragment of its pathway.

1. ALAS
   Glycine + H+ + Succinyl-CoA <-> 5-Amino-4-oxopentanoate + CO2 + CoA  (cytosol)

2. CHOLD3
   Choline + NADP+ -> Betaine aldehyde + H+ + NADPH  (cytosol)
   Genes: YH_bin_26_GM001525

3. BEF
   Betaine aldehyde + FAD + H2O -> FADH2 + Glycine betaine + H+  (cytosol)

4. Glycine-cleavage complex, EC 1.4.4.2
   Glycine + H+ + Lipoylprotein S2X -> S Aminomethyldihydrolipoylprotein CH6NS2X + CO2  (cytosol)
   Genes: YH_bin_26_GM000931 or (YH_bin_26_GM000930 and YH_bin_26_GM000931)
   KEGG R03425; MetaNetX MNXR100067

Subsystem: Glycine, serine and threonine metabolism